Heme synthesis in Staphylococcus aureus M0586
Subsystem of AGORA2 Staphylococcus aureus M0586, a genome-scale metabolic model of Staphylococcus aureus M0586, version 2.01. It holds 10 reactions and 10 genes.

- L-Glutamate 1-semialdehyde ⇌ 5-Amino-4-oxopentanoate in the cytosol. glutamate-1-semialdehyde aminotransferase (EC 5.4.3.8), encoded by UIO_RS15835 or UIO_RS16965. MetaNetX MNXR2422.
- 2 5-Amino-4-oxopentanoate → 2 Water + proton + Porphobilinogen in the cytosol. Porphobilinogen Synthase (EC 4.2.1.24), encoded by UIO_RS15840. Rhea 24067; KEGG R00036; MetaNetX MNXR103095.
- Water + 4 Porphobilinogen → Hydroxymethylbilane + 4 Ammonium in the cytosol. Hydroxymethylbilane Synthase (EC 2.5.1.61, 4.3.1.8), encoded by UIO_RS15850. Rhea 13188; KEGG R00084; MetaNetX MNXR100658.
- Hydroxymethylbilane → Water + Uroporphyrinogen III in the cytosol. Uroporphyrinogen-Iii Synthase (EC 4.2.1.75), encoded by UIO_RS15845. KEGG R03165; MetaNetX MNXR105139.
- 4 proton + Uroporphyrinogen III → 4 Carbon dioxide + Coproporphyrinogen III in the cytosol. Uroporphyrinogen Decarboxylase (Uroporphyrinogen Iii) (EC 4.1.1.37), encoded by UIO_RS16670. KEGG R03197; MetaNetX MNXR105140.
- Coproporphyrinogen III + 2 proton + O2 → 2 Carbon dioxide + 2 Water + Protoporphyrinogen IX in the cytosol. Coproporphyrinogen Oxidase (O2 Required) (EC 1.3.3.3), encoded by UIO_RS15435. Rhea 18260; KEGG R03220; MetaNetX MNXR96880.
- 3 O2 + 2 Protoporphyrinogen IX → 6 Water + 2 Protoporphyrin in the cytosol. protoporphyrin hydrolase (EC 1.3.3.4), encoded by UIO_RS16660. MetaNetX MNXR69777.
- Fe2+ + Protoporphyrin → 2 proton + Protoheme in the cytosol. Ferrochelatase, Cytosol, encoded by UIO_RS16665. MetaNetX MNXR70157.
- Farnesyl diphosphate + Water + Protoheme → Heme O + Diphosphate in the cytosol. Heme O synthase (EC 2.5.1.-), encoded by UIO_RS12365. MetaNetX MNXR83103.
- UroporphyrinogenI + 4 proton → 4 Carbon dioxide + Coproporphyrinogen I in the cytosol. uroporphyrinogen decarboxylase (uroporphyrinogen I) (EC 4.1.1.37), encoded by UIO_RS16670. MetaNetX MNXR5289.